One subsystem of AGORA2 Staphylococcus aureus M1520, a genome-scale metabolic model of Staphylococcus aureus M1520, version 2.01: 24 reactions and 12 genes.

1. Hydroxybenzoate octaprenyltransferase, EC 2.5.1.39
   4-hydroxybenzoate + all-trans-Octaprenyl diphosphate → 3-Octaprenyl-4-hydroxybenzoate + Diphosphate  (cytosol)

2. Octaprenyl-hydroxybenzoate decarboxylase, EC 4.1.1.-
   3-Octaprenyl-4-hydroxybenzoate + H+ → 2-Octaprenylphenol + CO2  (cytosol)

3. 2-Octaprenylphenol hydroxylase (anaerobic)
   2-Octaprenylphenol + 2 ATP + 3 H2O + NAD+ → 2-Octaprenyl-6-hydroxyphenol + 2 ADP + 3 H+ + NADH + 2 phosphate  (cytosol)

4. 2-octaprenyl-6-hydroxyphenol methylase, EC 2.1.1.222, 2.1.1.64
   2-Octaprenyl-6-hydroxyphenol + S-Adenosyl-L-methionine → 2-Octaprenyl-6-methoxyphenol + S-Adenosyl-L-homocysteine + H+  (cytosol)

5. 2-octaprenyl-6-methoxyphenol hydroxylase (anaerobic), EC 1.14.13.-
   2-Octaprenyl-6-methoxyphenol + 2 ATP + 3 H2O + NAD+ → 2-Octaprenyl-6-methoxy-1,4-benzoquinol + 2 ADP + 3 H+ + NADH + 2 phosphate  (cytosol)

6. 2-Octaprenyl-6-methoxy-benzoquinol methylase, EC 2.1.1.201
   2-Octaprenyl-6-methoxy-1,4-benzoquinol + S-Adenosyl-L-methionine → 2-Octaprenyl-3-methyl-6-methoxy- 1,4-benzoquinol + S-Adenosyl-L-homocysteine + H+  (cytosol)

7. 2-Octaprenyl-3-methyl-6-methoxy-1,4-benzoquinol hydroxylase (anaerobic), EC 1.14.13.-
   2-Octaprenyl-3-methyl-6-methoxy- 1,4-benzoquinol + 2 ATP + 3 H2O + NAD+ → 2-Octaprenyl-3-methyl-5-hydroxy-6-methoxy-1,4-benzoquinol + 2 ADP + 3 H+ + NADH + 2 phosphate  (cytosol)

8. 3-Dimethylubiquinonol 3-methyltransferase, EC 2.1.1.64
   2-Octaprenyl-3-methyl-5-hydroxy-6-methoxy-1,4-benzoquinol + S-Adenosyl-L-methionine → S-Adenosyl-L-homocysteine + H+ + Ubiquinol-8  (cytosol)

9. S-adenosylmethione,2-demthylmenaquinone methyltransferase (menaquinone 7)
   S-Adenosyl-L-homocysteine + Menaquinol 7 + NADP+ → 2-Demethylmenaquinone 7 + S-Adenosyl-L-methionine + NADPH  (cytosol)

10. 1,4-dihydroxy-2-naphthoate polyprenyltransferase, EC 2.5.1.74
   2-Demethylmenaquinone 7 + CO2 + NADH + Diphosphate → 1,4-Dihydroxy-2-naphthoate + all-trans-Heptaprenyl diphosphate + NAD+  (cytosol)

11. 1,4-dihydroxy-2-naphthoate octaprenyltransferase
   1,4-Dihydroxy-2-naphthoate + all-trans-Octaprenyl diphosphate → 2-Demethylmenaquinone 8 + CO2 + H+ + Diphosphate  (cytosol)
   Genes: 1158498.3.1446.peg

12. S-adenosylmethione:2-demthylmenaquinone methyltransferase (menaquinone 8)
   2-Demethylmenaquinone 8 + S-Adenosyl-L-methionine ⇌ S-Adenosyl-L-homocysteine + H+ + Menaquinone 8  (cytosol)
   Genes: 1158498.3.800.peg or 1158498.3.1874.peg

13. 1,4-dihydroxy-2-naphthoate octaprenyltransferase, EC 2.5.1.74
   1,4-Dihydroxy-2-naphthoate + H+ + all-trans-Octaprenyl diphosphate → 2-Demethylmenaquinol 8 + CO2 + Diphosphate  (cytosol)

14. S-adenosylmethione:2-demthylmenaquinole methyltransferase (menaquinone 8), EC 2.1.1.163
   2-Demethylmenaquinol 8 + S-Adenosyl-L-methionine → S-Adenosyl-L-homocysteine + H+ + Menaquinol 8  (cytosol)

15. 2 succinyl 6 hydroxy 2 4 cyclohexadiene 1 carboxylate synthase, EC 4.2.99.20, 2.2.1.9
   2-Oxoglutarate + H+ + Isochorismate ⇌ 2-Succinyl-6-hydroxy-2,4-cyclohexadiene-1-carboxylate + CO2 + Pyruvate  (cytosol)

16. O-succinylbenzoate-CoA synthase, EC 4.2.1.-
   2-Succinyl-6-hydroxy-2,4-cyclohexadiene-1-carboxylate → H2O + o-Succinylbenzoate  (cytosol)
   Genes: 1158498.3.2252.peg

17. o-succinylbenzoate-CoA ligase, EC 6.2.1.26
   ATP + CoA + o-Succinylbenzoate → AMP + Diphosphate + O-Succinylbenzoyl-CoA  (cytosol)
   Genes: 1158498.3.2253.peg

18. 1,4-dihydroxy-2-naphthoyl-CoA synthase
   H+ + O-Succinylbenzoyl-CoA → 1,4-Dihydroxy-2-naphthoyl-CoA + H2O  (cytosol)
   Genes: UEC_RS11215

19. 1,4-dihydroxy-2-naphthoyl-CoA hydrolase
   1,4-Dihydroxy-2-naphthoyl-CoA + H2O → CoA + 1,4-Dihydroxy-2-naphthoate + H+  (cytosol)
   Genes: 1158498.3.1351.peg

20. naphthoate synthase, EC 4.1.3.36
   O-Succinylbenzoyl-CoA → CoA + 1,4-Dihydroxy-2-naphthoate  (cytosol)
   Genes: 1158498.3.1450.peg

21. 4-hydroxybenzoate:pyruvate ligase, reversible
   4-hydroxybenzoate + Pyruvate ⇌ chorismate  (cytosol)

22. isochorismate synthase, EC 5.4.99.6
   chorismate ⇌ Isochorismate  (cytosol)
   Genes: 1158498.3.1447.peg

23. 2-succinyl-5-enolpyruvyl-6-hydroxy-3-cyclohexene-1-carboxylic-acid synthase, EC 2.2.1.9
   2-Oxoglutarate + H+ + Isochorismate → 2-Succinyl-5-enolpyruvyl-6-hydroxy-3-cyclohexene-1-carboxylate + CO2  (cytosol)
   Genes: 1158498.3.1448.peg

24. 2-succinyl-6-hydroxy-2,4-cyclohexadiene-1-carboxylate synthase, EC 4.2.99.20
   2-Succinyl-5-enolpyruvyl-6-hydroxy-3-cyclohexene-1-carboxylate → 2-Succinyl-6-hydroxy-2,4-cyclohexadiene-1-carboxylate + Pyruvate  (cytosol)
   Genes: 1158498.3.1449.peg or 1158498.3.1738.peg

Subsystem: Ubiquinone and other terpenoid-quinone biosynthesis